# Cardiolipin Biosynthesis CL(13:0/13:0/16:0/16:0) (SMP0225101)

Organism: Homo sapiens
Category: Metabolite Pathway / Metabolic

## Summary
Cardiolipin (CL) is an important component of the inner mitochondrial membrane where it constitutes about 20% of the total lipid composition. It is essential for the optimal function of numerous enzymes that are involved in mitochondrial energy metabolism (Wikipedia). Cardiolipin biosynthesis occurs mainly in the mitochondria, but there also exists an alternative synthesis route for CDP-diacylglycerol that takes place in the endoplasmic reticulum. This second route may supplement this pathway. All membrane-localized enzymes are coloured dark green in the image. First, dihydroxyacetone phosphate (or glycerone phosphate) from glycolysis is used by the cytosolic enzyme glycerol-3-phosphate dehydrogenase [NAD(+)] to synthesize sn-glycerol 3-phosphate. Second, the mitochondrial outer membrane enzyme glycerol-3-phosphate acyltransferase esterifies an acyl-group to the sn-1 position of sn-glycerol 3-phosphate to form 1-acyl-sn-glycerol 3-phosphate (lysophosphatidic acid or LPA). Third, the enzyme 1-acyl-sn-glycerol-3-phosphate acyltransferase converts LPA into phosphatidic acid (PA or 1,2-diacyl-sn-glycerol 3-phosphate) by esterifying an acyl-group to the sn-2 position of the glycerol backbone. PA is then transferred to the inner mitochondrial membrane to continue cardiolipin synthesis. Fourth, magnesium-dependent phosphatidate cytidylyltransferase catalyzes the conversion of PA into CDP-diacylglycerol. Fifth, CDP-diacylglycerol--glycerol-3-phosphate 3-phosphatidyltransferase synthesizes phosphatidylglycerophosphate (PGP). Sixth, phosphatidylglycerophosphatase and protein-tyrosine phosphatase dephosphorylates PGP to form phosphatidylglycerol (PG). Last, cardiolipin synthase catalyzes the synthesis of cardiolipin by transferring a phosphatidyl group from a second CDP-diacylglycerol to PG. It requires a divalent metal cation cofactor.

## Proteins
Glycerol-3-phosphate dehydrogenase [NAD(+)], cytoplasmic (GPD1, P21695); 1-Acyl-sn-glycerol-3-phosphate acyltransferase epsilon (AGPAT5, Q9NUQ2); Phosphatidate cytidylyltransferase 2 (CDS2, O95674); CDP-diacylglycerol--glycerol-3-phosphate 3-phosphatidyltransferase, mitochondrial (PGS1, Q32NB8); Phosphatidylglycerophosphatase and protein-tyrosine phosphatase 1 (PTPMT1, Q8WUK0); Cardiolipin synthase (CRLS1, Q9UJA2); Glycerol-3-phosphate acyltransferase

## Genes in the diagram
GPAM

## Metabolites
CDP-DG(16:0/16:0); Coenzyme A; Cytidine monophosphate; Cytidine triphosphate; Dihydroxyacetone phosphate; Glycerol 3-phosphate; Hydrogen Ion; NAD; NADH; PG(16:0/16:0); Phosphate; Pyrophosphate; Tridecanoyl-CoA; Water

## Reactions among these elements
1. Dihydroxyacetone phosphate + NADH => Glycerol 3-phosphate + NAD; catalyst: Glycerol-3-phosphate dehydrogenase [NAD(+)], cytoplasmic (GPD1)

## References
PMID 16678169, PMID 21173190, PMID 22409430, PMID 16460752, PMID 24549054, PMID 7772607, PMID 14702039, PMID 17974005